One subsystem of Rhodopirellula_europaea_6C_1 (AuReMe/HoloInteract), a genome-scale metabolic model of Rhodopirellula europaea 6C: 5 reactions and 4 genes.
The model file names no subsystems; reactions are grouped by the subsystem or pathway that their identifiers have in BiGG, VMH, KEGG or MetaCyc, so a group may be only a fragment of its pathway.

- XMP + H2O → xanthosine + phosphate in the cytosol. Xanthosine 5'-phosphate phosphohydrolase, encoded by (BSI__Clin_U_DA1__k141_92240_69) or (BSI__Clin_U_DA1__k141_136246_67) or (BSI__Clin_U_DA1__k141_44837_45).
- xanthosine + H2O → D-ribofuranose + xanthine in the cytosol. Xanthosine ribohydrolase, encoded by BSI__Clin_U_DA1__k141_56524_86.
- GMP + H2O → guanosine + phosphate in the cytosol. Guanosine 5'-monophosphate phosphohydrolase, encoded by (BSI__Clin_U_DA1__k141_92240_69) or (BSI__Clin_U_DA1__k141_136246_67) or (BSI__Clin_U_DA1__k141_44837_45).
- guanosine + H2O → D-ribofuranose + guanine in the cytosol. guanosine hydrolase, encoded by BSI__Clin_U_DA1__k141_56524_86.
- IMP + H2O → inosine + phosphate in the cytosol. Inosine 5'-monophosphate phosphohydrolase, encoded by (BSI__Clin_U_DA1__k141_92240_69) or (BSI__Clin_U_DA1__k141_136246_67) or (BSI__Clin_U_DA1__k141_44837_45).

Genes: BSI__Clin_U_DA1__k141_92240_69, BSI__Clin_U_DA1__k141_136246_67, BSI__Clin_U_DA1__k141_44837_45, BSI__Clin_U_DA1__k141_56524_86

Subsystem: superpathway of purines degradation in plants